Psimiae_withATPM (gestrellaa/p_simiae_modeling), a genome-scale metabolic model of an organism or community that the file does not name: subsystems with one or two reactions
The model file names no subsystems; reactions are grouped by the subsystem or pathway that their identifiers have in BiGG, VMH, KEGG or MetaCyc, so a group may be only a fragment of its pathway.

glycerol-3-phosphate to cytochrome bo oxidase electron transfer
1. sn-glycerol 3-phosphate:ubiquinone-8 oxidoreductase, EC 1.1.99.5, 1.1.5.3
   Glycerol-3-phosphate + Ubiquinone-8 => Glycerone-phosphate + Ubiquinol-8  (cytosol)
   Genes: psimiae_utrecht_RASTtk.CDS.1113
2. anaerobic glycerol-3-phosphate dehydrogenase, EC 1.1.99.5, 1.1.5.3
   Glycerol-3-phosphate + 2-Demethylmenaquinone 8 => Glycerone-phosphate + 2-Demethylmenaquinol 8  (cytosol)
   Genes: psimiae_utrecht_RASTtk.CDS.1113

glycerol degradation I
1. glycerol transport in/out via diffusion reversible
   Glycerol [cytosol] <=> Glycerol [extracellular space]
   Genes: psimiae_utrecht_RASTtk.CDS.1116

Carbon fixation in photosynthetic organisms
1. Sedoheptulose 1,7-bisphosphate D-glyceraldehyde-3-phosphate-lyase, EC 4.1.2.-, 4.1.2.13
   Sedoheptulose 1,7-bisphosphate <=> Glycerone-phosphate + D-Erythrose4-phosphate  (cytosol)
   Genes: psimiae_utrecht_RASTtk.CDS.5244
2. D-Fructose 6-phosphate:D-glyceraldehyde-3-phosphate glycolaldehyde transferase, EC 2.2.1.1
   D-fructose-6-phosphate + Glyceraldehyde3-phosphate <=> D-Xylulose5-phosphate + D-Erythrose4-phosphate  (cytosol)
   Genes: psimiae_utrecht_RASTtk.CDS.5249 and psimiae_utrecht_RASTtk.CDS.3094

Taurine and hypotaurine metabolism
1. acetyl-CoA:phosphate acetyltransferase, EC 2.3.1.8
   Phosphate + Acetyl-CoA => CoA + Acetylphosphate  (cytosol)
   Genes: psimiae_utrecht_RASTtk.CDS.745
2. Taurine, 2-oxoglutarate:O2 oxidoreductase (sulfite-forming), EC 1.14.11.17
   O2 + 2-Oxoglutarate + Taurine => CO2 + Succinate + Sulfite + Aminoacetaldehyde  (cytosol)
   Genes: psimiae_utrecht_RASTtk.CDS.226 and psimiae_utrecht_RASTtk.CDS.125

Oxidoreduction of electron transfer metabolites
1. NADH dehydrogenase (ubiquinone-8 & 3.5 protons), EC 1.6.5.3
   NADH [cytosol] + 4.5 H+ [cytosol] + Ubiquinone-8 [cytosol] => NAD [cytosol] + 3.5 H+ [extracellular space] + Ubiquinol-8 [cytosol]
   Genes: psimiae_utrecht_RASTtk.CDS.3308 and psimiae_utrecht_RASTtk.CDS.3301 and psimiae_utrecht_RASTtk.CDS.3296 and psimiae_utrecht_RASTtk.CDS.3302 and psimiae_utrecht_RASTtk.CDS.3303 and psimiae_utrecht_RASTtk.CDS.3297 and psimiae_utrecht_RASTtk.CDS.3299 and psimiae_utrecht_RASTtk.CDS.3300 and psimiae_utrecht_RASTtk.CDS.3306 and psimiae_utrecht_RASTtk.CDS.3298 and psimiae_utrecht_RASTtk.CDS.3307 and psimiae_utrecht_RASTtk.CDS.3304 and psimiae_utrecht_RASTtk.CDS.3305

ATP biosynthesis
1. F(1)-ATPase, EC 7.1.2.2, 3.6.3.14
   ADP [cytosol] + Phosphate [cytosol] + 4 H+ [extracellular space] <=> H2O [cytosol] + ATP [cytosol] + 3 H+ [cytosol]
   Genes: (psimiae_utrecht_RASTtk.CDS.5661 and psimiae_utrecht_RASTtk.CDS.5660 and psimiae_utrecht_RASTtk.CDS.5662 and psimiae_utrecht_RASTtk.CDS.5659 and psimiae_utrecht_RASTtk.CDS.5666 and psimiae_utrecht_RASTtk.CDS.5658) or psimiae_utrecht_RASTtk.CDS.5663 or psimiae_utrecht_RASTtk.CDS.5664 or psimiae_utrecht_RASTtk.CDS.5665

aerobic respiration I (cytochrome c)
1. dihydronicotinamide adenine dinucleotide-coenzyme Q reductase, EC 1.6.5.9, 1.6.5.3, 1.6.5.2
   NADH + H+ + Ubiquinone-8 => NAD + Ubiquinol-8  (cytosol)
   Genes: (psimiae_utrecht_RASTtk.CDS.3217 and psimiae_utrecht_RASTtk.CDS.766) or (psimiae_utrecht_RASTtk.CDS.1854 and psimiae_utrecht_RASTtk.CDS.2219 and psimiae_utrecht_RASTtk.CDS.2047 and psimiae_utrecht_RASTtk.CDS.23 and psimiae_utrecht_RASTtk.CDS.2661) or psimiae_utrecht_RASTtk.CDS.4126
2. fumarate reductase complex (i.e. FRD, involved in anaerobic respiration, repressed in aerobic respiration), EC 1.3.99.1, 1.3.5.1
   Succinate + Ubiquinone-8 => Fumarate + Ubiquinol-8  (cytosol)
   Genes: (psimiae_utrecht_RASTtk.CDS.1772 and psimiae_utrecht_RASTtk.CDS.1771) or psimiae_utrecht_RASTtk.CDS.1774 or psimiae_utrecht_RASTtk.CDS.1773

Valine, leucine, and isoleucine metabolism
1. 3-Hydroxy-2-methylpropanoate:NAD+ oxidoreductase, EC 1.1.1.31
   NAD + 3-Hydroxyisobutyrate <=> NADH + H+ + 3-Oxo-2-methylpropanoate  (cytosol)
   Genes: psimiae_utrecht_RASTtk.CDS.4697 or (psimiae_utrecht_RASTtk.CDS.4207 and psimiae_utrecht_RASTtk.CDS.1508)
2. 2-Methyl-3-oxopropanoate:NAD+ oxidoreductase (CoA-propanoylating), EC 1.2.1.27
   NAD + CoA + 3-Oxo-2-methylpropanoate <=> NADH + CO2 + Propionyl-CoA  (cytosol)
   Genes: psimiae_utrecht_RASTtk.CDS.4698

Carbon fixation pathways in prokaryotes
1. Succinate:(acceptor) oxidoreductase, EC 1.3.99.1
   FAD + Succinate + H+ => Fumarate + FADH2  (cytosol)
   Genes: psimiae_utrecht_RASTtk.CDS.1771 or psimiae_utrecht_RASTtk.CDS.1772

Transport, Endoplasmic Reticular
1. O2 transport via diffusion
   O2 [extracellular space] => O2 [cytosol]

Respiratory chain
1. Ferredoxin:NADP+ oxidoreductase, EC 1.18.1.2
   NADP + H+ + Reducedferredoxin => NADPH + Oxidizedferredoxin  (cytosol)
   Genes: psimiae_utrecht_RASTtk.CDS.4819 and psimiae_utrecht_RASTtk.CDS.1169

pentose phosphate pathway (oxidative branch) I
1. D-glucose-6-phosphate:NADP+ 1-oxidoreductase, EC 1.1.1.49, 1.1.1.363
   NADP + D-glucose-6-phosphate => NADPH + H+ + 6-phospho-D-glucono-1-5-lactone  (cytosol)
   Genes: psimiae_utrecht_RASTtk.CDS.4382 and psimiae_utrecht_RASTtk.CDS.2473

Biosynthesis of siderophore group nonribosomal peptides
1. Isochorismate pyruvate-hydrolase, EC 3.3.2.1
   H2O + Isochorismate => Pyruvate + 2,3-Dihydroxy-2,3-dihydrobenzoate  (cytosol)
   Genes: psimiae_utrecht_RASTtk.CDS.2984 and psimiae_utrecht_RASTtk.CDS.2834 and psimiae_utrecht_RASTtk.CDS.3834 and psimiae_utrecht_RASTtk.CDS.5032

Amino Acid Metabolism
1. aminopeptidase, EC 3.4.13.18
   H2O + gly-asp-L <=> Glycine + L-Aspartate  (cytosol)
   Genes: (psimiae_utrecht_RASTtk.CDS.1238 and psimiae_utrecht_RASTtk.CDS.2514) or psimiae_utrecht_RASTtk.CDS.1029 or psimiae_utrecht_RASTtk.CDS.2462
2. methionyl aminopeptidase
   H2O + gly-glu-L <=> L-Glutamate + Glycine  (cytosol)
   Genes: (psimiae_utrecht_RASTtk.CDS.1238 and psimiae_utrecht_RASTtk.CDS.2514) or psimiae_utrecht_RASTtk.CDS.1029 or psimiae_utrecht_RASTtk.CDS.2462

Caprolactam degradation
1. Cyclohexanone,NADPH:oxygen oxidoreductase (6-hydroxylating 1,2-lactonizing), EC 1.14.13.22
   NADPH + O2 + H+ + Cyclohexanone => H2O + NADP + 2-Oxepanone  (cytosol)
   Genes: psimiae_utrecht_RASTtk.CDS.3027
2. epsilon-Caprolactone lactonohydrolase, EC 3.1.1.-, 3.1.1.17
   H2O + 2-Oxepanone <=> H+ + 6-Hydroxyhexanoate  (cytosol)
   Genes: psimiae_utrecht_RASTtk.CDS.2951 and psimiae_utrecht_RASTtk.CDS.3449

superpathway of (Kdo)2-lipid A biosynthesis
1. D-arabinose-5-phosphate aldose-ketose-isomerase, EC 5.3.1.13
   D-Arabinose5-phosphate <=> D-Ribulose5-phosphate  (cytosol)
   Genes: psimiae_utrecht_RASTtk.CDS.867

(aminomethyl)phosphonate degradation
1. diphosphate phosphohydrolase, EC 3.6.1.1
   H2O + PPi => 2 Phosphate + H+  (cytosol)
   Genes: psimiae_utrecht_RASTtk.CDS.4923

Lipid A-core biosynthesis (E. coli K-12)
1. heptosyltransferase I (LPS core synthesis), EC 2.4.-.-
   3 H+ + kdo2-lipid a + ADP-L-glycero-D-manno-heptose <=> ADP + heptosyl-kdo2-lipidA  (cytosol)
   Genes: psimiae_utrecht_RASTtk.CDS.450
2. heptosyltransferase II (LPS core synthesis), EC 2.-.-.-
   ADP-L-glycero-D-manno-heptose + heptosyl-kdo2-lipidA <=> ADP + heptosyl-heptosyl-kdo2-lipidA  (cytosol)
   Genes: psimiae_utrecht_RASTtk.CDS.449

Purine and Pyrimidine Biosynthesis
1. dihydroorotic acid (menaquinone-8), EC 1.3.3.1
   S-Dihydroorotate + Menaquinone 8 => Orotate + Menaquinol 8  (cytosol)
   Genes: psimiae_utrecht_RASTtk.CDS.4151
2. guanylate kinase (GMP:dATP)
   H+ + dATP + GMP <=> GDP + dADP  (cytosol)
   Genes: psimiae_utrecht_RASTtk.CDS.5530

sporopollenin precursors biosynthesis
1. lauroyl-CoA hydrolase, EC 3.1.2.2
   H2O + Lauroyl-CoA => CoA + H+ + ddca  (cytosol)
   Genes: psimiae_utrecht_RASTtk.CDS.4850

Selenoamino acid metabolism
1. ATP:L-selenomethione S-adenosyltransferase, EC 2.5.1.6
   H2O + ATP + Selenomethionine => Phosphate + PPi + H+ + Se-Adenosylselenomethionine  (cytosol)
   Genes: psimiae_utrecht_RASTtk.CDS.5251

Cyanoamino acid metabolism
1. (5-Glutamyl)-peptide:amino-acid 5-glutamyltransferase, EC 2.3.2.2
   L-Glutamate + L-3-Cyanoalanine <=> H2O + gamma-Glutamyl-beta-cyanoalanine  (cytosol)
   Genes: psimiae_utrecht_RASTtk.CDS.2593 and psimiae_utrecht_RASTtk.CDS.682 and psimiae_utrecht_RASTtk.CDS.3600

L-lysine biosynthesis I
1. L-Aspartate-4-semialdehyde hydro-lyase (adding pyruvate and cyclizing), EC 4.2.1.52
   Pyruvate + L-Aspartate4-semialdehyde => 2 H2O + H+ + Dihydrodipicolinate  (cytosol)
   Genes: psimiae_utrecht_RASTtk.CDS.1428

catechol degradation to beta-ketoadipate
1. 2,5-Dihydro-5-oxofuran-2-acetate lyase (decyclizing), EC 5.5.1.1
   Muconolactone <=> H+ + cis,cis-Muconate  (cytosol)
   Genes: psimiae_utrecht_RASTtk.CDS.4687
2. 5-oxo-2,5-dihydrofuran-2-acetate delta3-delat2-isomerase, EC 5.3.3.4
   Muconolactone <=> 3-oxoadipate-enol-lactone  (cytosol)
   Genes: psimiae_utrecht_RASTtk.CDS.4686

superpathway of phospholipid biosynthesis I (bacteria)
1. acyl-CoA:sn-glycerol-3-phosphate 1-O-acyltransferase, EC 2.3.1.15
   Glycerol-3-phosphate + strcoa => CoA + 1-octadecanoyl-sn-glycerol 3-phosphate  (cytosol)
   Genes: psimiae_utrecht_RASTtk.CDS.1224

Peptidoglycan Metabolism
1. Undecaprenyl-diphospho-N-acetylmuramoyl-(N-acetylglucosamine)-, EC 6.3.1.2
   ATP + NH3 + Undecaprenyl-diphospho-N-acetylmuramoyl-(N-acetylglucosamine)-L-alanyl-D-glutamyl-L-lysyl-D-alanyl-D-alanine => ADP + Phosphate + H+ + Undecaprenyl-diphospho-N-acetylmuramoyl-(N-acetylglucosamine)-L-alanyl-D-glutaminyl-L-lysyl-D-alanyl-D-alanine  (cytosol)
   Genes: psimiae_utrecht_RASTtk.CDS.332

Aminobenzoate degradation
1. Acylamide aminohydrolase, EC 3.5.1.4
   H2O + Benzamide => NH3 + Benzoate  (cytosol)
   Genes: psimiae_utrecht_RASTtk.CDS.5140 and psimiae_utrecht_RASTtk.CDS.4583 and psimiae_utrecht_RASTtk.CDS.2313

Anaplerotic Reactions
1. Triphosphate phosphohydrolase, EC 3.6.1.25, 3.6.1.1
   H2O + Triphosphate => Phosphate + PPi + 2 H+  (cytosol)
   Genes: psimiae_utrecht_RASTtk.CDS.5407

Lipoic acid metabolism
1. ATP:lipoate adenylyltransferase, EC 2.7.7.63
   ATP + Lipoate => PPi + Lipoyl-AMP  (cytosol)
   Genes: psimiae_utrecht_RASTtk.CDS.5099
2. ATP:lipoate adenylyltransferase, EC 2.7.7.63
   ATP + (R)-Lipoic acid => PPi + Lipoyl-AMP  (cytosol)
   Genes: psimiae_utrecht_RASTtk.CDS.5099

Murein Biosynthesis
1. murein D,D-carboxypeptidase (murein5p4p) (periplasm), EC 3.4.16.4
   H2O + two linked disacharide pentapeptide and tetrapeptide murein units (uncrosslinked, middle of chain) <=> D-Alanine + two linked disacharide tetrapeptide murein units (uncrosslinked, middle of chain)  (cytosol)
   Genes: psimiae_utrecht_RASTtk.CDS.4895 and psimiae_utrecht_RASTtk.CDS.4147 and psimiae_utrecht_RASTtk.CDS.996
2. murein D,D-carboxypeptidase (murein5px4p) (periplasm), EC 3.4.16.4
   H2O + two disacharide linked murein units, pentapeptide crosslinked tetrapeptide (A2pm->D-ala) (middle of chain) <=> D-Alanine + two disacharide linked murein units, tetrapeptide corsslinked tetrapeptide (A2pm->D-ala) (middle of chain)  (cytosol)
   Genes: psimiae_utrecht_RASTtk.CDS.4895 and psimiae_utrecht_RASTtk.CDS.4147 and psimiae_utrecht_RASTtk.CDS.996

superoxide radicals degradation
1. Superoxide:superoxide oxidoreductase, EC 1.15.1.1
   O2 + H2O2 => 2 H+ + 2 O2-  (cytosol)
   Genes: psimiae_utrecht_RASTtk.CDS.4397 or psimiae_utrecht_RASTtk.CDS.856

choline-O-sulfate degradation
1. Choline sulfate sulfohydrolase, EC 3.1.6.6
   H2O + Choline sulfate => Sulfate + H+ + Choline  (cytosol)
   Genes: psimiae_utrecht_RASTtk.CDS.28

TCA cycle VII (acetate-producers)
1. FAD-dependent malate dehydrogenase, EC 1.1.5.4, 1.1.99.16
   L-Malate + Ubiquinone-8 => Oxaloacetate + Ubiquinol-8  (cytosol)
   Genes: psimiae_utrecht_RASTtk.CDS.885 and psimiae_utrecht_RASTtk.CDS.1584

Butirosin and neomycin biosynthesis
1. FMNH2:NADP+ oxidoreductase, EC 1.5.1.39, 1.5.1.38, 1.5.1.-, 1.5.1.29
   NADPH + FMN + 2 H+ => NADP + FMNH2  (cytosol)
   Genes: psimiae_utrecht_RASTtk.CDS.5400

ATP-driven transport
1. ATP phosphohydrolase (polar-amino-acid-importing), EC 3.6.3.21
   H2O [cytosol] + ATP [cytosol] + L-Lysine [extracellular space] => ADP [cytosol] + Phosphate [cytosol] + L-Lysine [cytosol] + H+ [cytosol]
   Genes: (psimiae_utrecht_RASTtk.CDS.1281 and psimiae_utrecht_RASTtk.CDS.2698) or (psimiae_utrecht_RASTtk.CDS.1279 and psimiae_utrecht_RASTtk.CDS.3495) or (psimiae_utrecht_RASTtk.CDS.1277 and psimiae_utrecht_RASTtk.CDS.3496) or psimiae_utrecht_RASTtk.CDS.935 or (psimiae_utrecht_RASTtk.CDS.1280 and psimiae_utrecht_RASTtk.CDS.3494)

Aminoacyl-tRNA biosynthesis
1. L-Proline:tRNA(Pro) ligase (AMP-forming), EC 6.1.1.15
   ATP + L-Proline + tRNA(Pro) => PPi + AMP + 2 H+ + L-Prolyl-tRNA(Pro)  (cytosol)
   Genes: psimiae_utrecht_RASTtk.CDS.4527

Chloroalkane and chloroalkene degradation
1. Formaldehyde:NAD+ oxidoreductase, EC 1.2.1.46
   H2O + NAD + Formaldehyde <=> NADH + Formate + 2 H+  (cytosol)
   Genes: psimiae_utrecht_RASTtk.CDS.5192

Respiration
1. polyphosphate kinase, EC 2.7.4.1
   ATP + Phosphate <=> ADP + PPi  (cytosol)
   Genes: psimiae_utrecht_RASTtk.CDS.5453
2. polyphosphate kinase, EC 2.7.4.1
   ATP + PPi + H+ <=> ADP + Triphosphate  (cytosol)
   Genes: psimiae_utrecht_RASTtk.CDS.5453

rubber biosynthesis
1. Farnesyl diphosphate:Isopentenyl diphosphate farnesyl cistransferase, EC 2.5.1.-
   Isopentenyldiphosphate + Farnesyldiphosphate => PPi + H+ + trans,trans,cis-Geranylgeranyl diphosphate  (cytosol)
   Genes: psimiae_utrecht_RASTtk.CDS.1243

glycerol degradation V
1. Phosphoenolpyruvate:glycerone phosphotransferase, EC 2.7.1.121
   Phosphoenolpyruvate + Glycerone <=> Pyruvate + Glycerone-phosphate  (cytosol)
   Genes: psimiae_utrecht_RASTtk.CDS.786 and psimiae_utrecht_RASTtk.CDS.4561 and psimiae_utrecht_RASTtk.CDS.4568

Fatty acid activation
1. fatty-acid--CoA ligase (hexadecenoate), peroxisomal
   ATP + CoA + hexadecenoate => PPi + AMP + Hexadecenoyl-CoA  (cytosol)
   Genes: psimiae_utrecht_RASTtk.CDS.4373 and psimiae_utrecht_RASTtk.CDS.4374 and psimiae_utrecht_RASTtk.CDS.3015 and psimiae_utrecht_RASTtk.CDS.1801 and psimiae_utrecht_RASTtk.CDS.2710
2. fatty-acid--CoA ligase (octadecenoate)
   ATP + CoA + octadecenoate => PPi + AMP + Octadecenoyl-CoA  (cytosol)
   Genes: psimiae_utrecht_RASTtk.CDS.4373 and psimiae_utrecht_RASTtk.CDS.4374 and psimiae_utrecht_RASTtk.CDS.3015 and psimiae_utrecht_RASTtk.CDS.1801 and psimiae_utrecht_RASTtk.CDS.2710

formaldehyde oxidation II (glutathione-dependent)
1. S-(hydroxymethyl)glutathione:NADP+ oxidoreductase, EC 1.1.1.284
   NADP + S-(Hydroxymethyl)glutathione <=> NADPH + H+ + S-Formylglutathione  (cytosol)
   Genes: psimiae_utrecht_RASTtk.CDS.1264

heterolactic fermentation
1. rxn11040, EC 1.1.1.343, 1.1.1.44
   NAD + 6-Phospho-D-gluconate => NADH + CO2 + D-Ribulose5-phosphate  (cytosol)
   Genes: psimiae_utrecht_RASTtk.CDS.2472

Geraniol degradation
1. 3-hydroxy-3-(4-methylpent-3-en-1-yl)glutaryl-CoA acetate-lyase (7-methyl-3-oxooct-6-enoyl-CoA-forming), EC 4.1.3.4, 4.1.3.26
   3-Hydroxy-3-(4-methylpent-3-en-1-yl)glutaryl-CoA <=> Acetate + 7-Methyl-3-oxo-6-octenoyl-CoA  (cytosol)
   Genes: psimiae_utrecht_RASTtk.CDS.3382

D-Alanine metabolism
1. alanine racemase, EC 5.1.1.1
   L-Alanine <=> D-Alanine  (cytosol)
   Genes: psimiae_utrecht_RASTtk.CDS.5504 or (psimiae_utrecht_RASTtk.CDS.2774 and psimiae_utrecht_RASTtk.CDS.3777)
2. D-AlanineD-Alanine ligase (ADP-forming), EC 6.3.2.4
   ATP + 2 D-Alanine => ADP + Phosphate + H+ + Ala-Ala  (cytosol)
   Genes: psimiae_utrecht_RASTtk.CDS.923 and psimiae_utrecht_RASTtk.CDS.680

Butanoate metabolism
1. Acetoacetate:CoA ligase (AMP-forming), EC 6.2.1.16
   ATP + CoA + Acetoacetate => PPi + AMP + H+ + Acetoacetyl-CoA  (cytosol)
   Genes: psimiae_utrecht_RASTtk.CDS.2412 or (psimiae_utrecht_RASTtk.CDS.4374 and psimiae_utrecht_RASTtk.CDS.3383 and psimiae_utrecht_RASTtk.CDS.4373 and psimiae_utrecht_RASTtk.CDS.3015 and psimiae_utrecht_RASTtk.CDS.1801 and psimiae_utrecht_RASTtk.CDS.2710)

L-carnitine degradation II
1. Carnitine:NAD+ 3-oxidoreductase, EC 1.1.1.108
   NAD + Carnitine <=> NADH + H+ + 3-Dehydrocarnitine  (cytosol)
   Genes: psimiae_utrecht_RASTtk.CDS.5218

Methionine Metabolism
1. L-methionine:thioredoxin-disulfide S-oxidoreductase [L-methionine (R)-S-oxide-forming], EC 1.8.4.14
   H2O + L-Methionine + trdox <=> trdrd + L-Methionine (R)-S-oxide  (cytosol)
   Genes: psimiae_utrecht_RASTtk.CDS.1712

superpathway of methylglyoxal degradation
1. D-lactate dehydrogenase, EC 1.1.-.-, 1.1.2.4, 1.1.5.-
   D-Lactate + Ubiquinone-8 => Pyruvate + Ubiquinol-8  (cytosol)
   Genes: psimiae_utrecht_RASTtk.CDS.3255

Transport, Vacuolar
1. Inorganic phosphate transporter, EC 2.A.20.-.-
   Phosphate [cytosol] + H+ [cytosol] => Phosphate [extracellular space] + H+ [extracellular space]
   Genes: psimiae_utrecht_RASTtk.CDS.1333 and psimiae_utrecht_RASTtk.CDS.4339
2. TYRt6, EC 2.A.3.1.-
   H+ [extracellular space] + L-Tyrosine [extracellular space] <=> H+ [cytosol] + L-Tyrosine [cytosol]
   Genes: psimiae_utrecht_RASTtk.CDS.4409 and psimiae_utrecht_RASTtk.CDS.4693

acetoin degradation
1. acetyl-CoA:acetoin O-acetyltransferase, EC 2.3.1.190
   NAD + CoA + ACTN <=> NADH + Acetyl-CoA + H+ + Acetaldehyde  (cytosol)
   Genes: psimiae_utrecht_RASTtk.CDS.2333 or psimiae_utrecht_RASTtk.CDS.2334

Biosynthesis of unsaturated fatty acids
1. Stearoyl-CoA hydrolase, EC 3.1.2.2
   H2O + strcoa => CoA + H+ + ocdca  (cytosol)
   Genes: psimiae_utrecht_RASTtk.CDS.4850

Putative Transporters
1. D-glucarate transport via proton symport, reversible, EC 2.A.3.1.-
   H+ [extracellular space] + D-Glucarate [extracellular space] <=> H+ [cytosol] + D-Glucarate [cytosol]
   Genes: psimiae_utrecht_RASTtk.CDS.834

enterobacterial common antigen biosynthesis
1. UDP-N-acetyl-D-glucosamine:undecaprenyl-phosphate N-acetyl-D-glucosamine phosphotransferase, EC 2.7.8.33
   UDP-N-acetylglucosamine + Undecaprenylphosphate <=> UMP + Undecaprenyl diphospho N-acetyl-glucosamine  (cytosol)
   Genes: psimiae_utrecht_RASTtk.CDS.1631

L-carnitine degradation I
1. Carnityl-CoA dehydratse, EC 4.2.1.-, 4.2.1.149
   Carnitinyl-CoA <=> H2O + crotonobetainyl-CoA  (cytosol)
   Genes: psimiae_utrecht_RASTtk.CDS.2115

Selenocompound metabolism
1. ATP:selenide, water phosphotransferase, EC 2.7.9.3
   H2O + ATP + Selenide => Phosphate + AMP + 2 H+ + Selenophosphate  (cytosol)
   Genes: psimiae_utrecht_RASTtk.CDS.2073

pyruvate to cytochrome bo oxidase electron transfer
1. pyruvic (cytochrome b1) dehydrogenase, EC 1.2.2.2, 1.2.5.1
   H2O + Pyruvate + Ubiquinone-8 => CO2 + Acetate + Ubiquinol-8  (cytosol)
   Genes: psimiae_utrecht_RASTtk.CDS.2437

long-chain fatty acid activation
1. acyl-coenzyme A ligase, EC 6.2.1.3
   ATP + CoA + ocdca => PPi + AMP + H+ + strcoa  (cytosol)
   Genes: psimiae_utrecht_RASTtk.CDS.4374 and psimiae_utrecht_RASTtk.CDS.4373 and psimiae_utrecht_RASTtk.CDS.3015 and psimiae_utrecht_RASTtk.CDS.1801 and psimiae_utrecht_RASTtk.CDS.2710
2. acyl-coenzyme A ligase, EC 6.2.1.3
   ATP + CoA + Myristic acid => PPi + AMP + H+ + Myristoyl-CoA  (cytosol)
   Genes: psimiae_utrecht_RASTtk.CDS.4374 and psimiae_utrecht_RASTtk.CDS.4373 and psimiae_utrecht_RASTtk.CDS.3015 and psimiae_utrecht_RASTtk.CDS.1801 and psimiae_utrecht_RASTtk.CDS.2710

ketogluconate metabolism
1. 5-dehydro-D-gluconate:NADP+ 2-oxidoreductase, EC 1.1.1.215, 1.1.1.-
   NADPH + H+ + 2,5-diketo-D-gluconate <=> NADP + 5-Dehydrogluconate  (cytosol)
   Genes: psimiae_utrecht_RASTtk.CDS.939

Styrene degradation
1. AMID5, EC 3.5.1.4
   H2O + Acrylamide => NH3 + Acrylate  (cytosol)
   Genes: psimiae_utrecht_RASTtk.CDS.5140 and psimiae_utrecht_RASTtk.CDS.4583 and psimiae_utrecht_RASTtk.CDS.2313

Nucleotide Metabolism
1. adenylate kinase (Inorganic triphosphate)
   AMP + Triphosphate <=> ADP + PPi  (cytosol)
   Genes: psimiae_utrecht_RASTtk.CDS.1210

superpathway of histidine, purine, and pyrimidine biosynthesis
1. (S)-dihydroorotate:quinone oxidoreductase, EC 1.3.3.1, 1.3.5.2
   S-Dihydroorotate + Ubiquinone-8 => Orotate + Ubiquinol-8  (cytosol)
   Genes: psimiae_utrecht_RASTtk.CDS.4151

Other Amino Acid Metabolism
1. Acetamide amidohydrolase, EC 3.5.1.4
   H2O + Acetamide => NH3 + Acetate  (cytosol)
   Genes: psimiae_utrecht_RASTtk.CDS.5140 and psimiae_utrecht_RASTtk.CDS.4583 and psimiae_utrecht_RASTtk.CDS.2313

9-decynoate biosynthesis
1. acyl-[acyl-carrier-protein] synthetase  (n-C10:0), EC 6.2.1.20
   ATP + Decanoate + ACP => PPi + AMP + H+ + Decanoyl-ACP  (cytosol)
   Genes: (psimiae_utrecht_RASTtk.CDS.424 and psimiae_utrecht_RASTtk.CDS.423 and psimiae_utrecht_RASTtk.CDS.4252) or psimiae_utrecht_RASTtk.CDS.1838

Cofactor and Prosthetic Group Metabolism
1. hydrogen peroxide reductase (thioredoxin), EC 1.11.1.-
   H2O2 + trdrd => 2 H2O + trdox  (cytosol)
   Genes: psimiae_utrecht_RASTtk.CDS.1426

Alternate Carbon
1. S-adenosyl-L-methionine:(E)-prop-1-ene-1,2,3-tricarboxylate 2'-O-methyltransferase, EC 2.1.1.144
   S-Adenosyl-L-methionine + trans-Aconitate <=> S-Adenosyl-homocysteine + (E)-3-(Methoxycarbonyl)pent-2-enedioate  (cytosol)
   Genes: psimiae_utrecht_RASTtk.CDS.5033

superpathway of purine nucleotides de novo biosynthesis II
1. glycinamide ribonucleotide transformylase, EC 2.1.2.-
   ATP + Formate + GAR => ADP + Phosphate + H+ + N-Formyl-GAR  (cytosol)
   Genes: psimiae_utrecht_RASTtk.CDS.4551

ROS Detoxification
1. Ferrocytochrome-c:hydrogen-peroxide oxidoreductase, EC 1.11.1.5
   H2O2 + 2 H+ + 2 Cytochrome c2+ <=> 2 H2O + 2 Cytochrome c3+  (cytosol)
   Genes: psimiae_utrecht_RASTtk.CDS.1085

thiamine diphosphate biosynthesis I (E. coli)
1. thiamin phosphate synthase, EC 2.5.1.3
   2 H+ + 4-Amino-2-methyl-5-diphosphomethylpyrimidine + (2R,5Z)-4-methyl-5-[2-(phosphonatooxy)ethylidene]-2,5-dihydro-1,3-thiazole-2-carboxylate => CO2 + PPi + Thiamine phosphate  (cytosol)
   Genes: psimiae_utrecht_RASTtk.CDS.4875

thiazole biosynthesis II (aerobic bacteria)
1. thiazole synthase, EC 2.8.1.10
   2 H2O + H+ + (2R,5Z)-4-methyl-5-[2-(phosphonatooxy)ethylidene]-2,5-dihydro-1,3-thiazole-2-carboxylate + C-terminal Gly-Gly residue => 1-deoxy-D-xylulose5-phosphate + Iminoglycine + C-terminal Gly-NH-CH(2)-C(O)SH residue  (cytosol)
   Genes: psimiae_utrecht_RASTtk.CDS.5317

bis(guanylyl molybdenum cofactor) biosynthesis
1. rxn41683_c0
   H+ + Molybdopterin + Mo-molybdopterin <=> H2O + bis(molybdenum cofactor)  (cytosol)
   Genes: psimiae_utrecht_RASTtk.CDS.1727
2. rxn44539_c0, EC 2.7.7.77
   2 GTP + bis(molybdenum cofactor) <=> 2 PPi + bis(guanylyl molybdopterin) cofactor  (cytosol)
   Genes: psimiae_utrecht_RASTtk.CDS.1727

L-lysine degradation VII
1. RXN-8243
   H2O2 + 2-Oxo-6-aminocaproate => H2O + CO2 + 5-Aminopentanoate  (cytosol)

cytidylyl molybdenum cofactor biosynthesis
1. molybdenum cofactor cytidylyltransferase, EC 2.7.7.76
   CTP + Mo-molybdopterin <=> PPi + MCD  (cytosol)
   Genes: psimiae_utrecht_RASTtk.CDS.4264

prenylated FMNH2 biosynthesis
1. rxn46694_c0, EC 2.5.1.129
   FMNH2 + DMAP <=> Phosphate + 3,3,4,5-tetramethyl-7-[(2S,3S,4R)-2,3,4-trihydroxy-5-(phosphonatooxy)pentyl]-2,3-dihydro-1H,7H-naphtho[1,8-fg]pteridine-9,11(8H,10H)-dione  (cytosol)
   Genes: psimiae_utrecht_RASTtk.CDS.4913

biotin biosynthesis II
1. L-lysine:8-amino-7-oxononanoate aminotransferase, EC 2.6.1.105
   L-Lysine + 8-Amino-7-oxononanoate <=> 7-8-Diaminononanoate + Allysine  (cytosol)
   Genes: psimiae_utrecht_RASTtk.CDS.5270

guanylyl molybdenum cofactor biosynthesis
1. MobA, EC 2.7.7.77
   GTP + Mo-molybdopterin <=> PPi + MGD  (cytosol)
   Genes: psimiae_utrecht_RASTtk.CDS.1727

pyruvate fermentation to acetate and lactate I
1. pyruvate:NAD+ 2-oxidoreductase (CoA-acetylating), EC 1.2.4.1, 1.8.1.4, 2.3.1.12, 1.2.1.-
   NAD + CoA + Pyruvate => NADH + CO2 + Acetyl-CoA  (cytosol)
   Genes: psimiae_utrecht_RASTtk.CDS.445 or (psimiae_utrecht_RASTtk.CDS.3418 and psimiae_utrecht_RASTtk.CDS.2563 and psimiae_utrecht_RASTtk.CDS.3416 and psimiae_utrecht_RASTtk.CDS.446)

S-methyl-5'-thioadenosine degradation III
1. S-methyl-5'-thioadenosine amidohydrolase, EC 3.5.4.31
   H2O + H+ + 5-Methylthioadenosine => NH3 + 5'-Deoxy-5'-methylthioinosine  (cytosol)
   Genes: psimiae_utrecht_RASTtk.CDS.1614

arsenic detoxification (yeast)
1. arsenite:proton antiport
   H+ [extracellular space] + Arsenite [cytosol] <=> H+ [cytosol] + Arsenite [extracellular space]
   Genes: psimiae_utrecht_RASTtk.CDS.2820

methylerythritol phosphate pathway I
1. rxn43581_c0, EC 1.17.7.3
   H2O + 1-Hydroxy-2-methyl-2-butenyl 4-diphosphate + Oxidized-flavodoxins <=> 2 H+ + 2-C-methyl-D-erythritol2-4-cyclodiphosphate + Reduced-flavodoxins  (cytosol)
   Genes: psimiae_utrecht_RASTtk.CDS.4589

UDP-N-acetyl-beta-L-fucosamine biosynthesis
1. UDP-2-acetamido-2,6-dideoxy-beta-L-talose 2-epimerase, EC 5.1.3.28
   UDP-2-acetamido-2,6-dideoxy-beta-L-talose <=> UDP-2-acetamido-2,6-dideoxy-L-galactose(2-)  (cytosol)
   Genes: psimiae_utrecht_RASTtk.CDS.1629

lipoate biosynthesis and incorporation III (Bacillus)
1. octanoyl:GcvH transferase, EC 2.3.1.181
   Octanoyl-ACP + Gcv-H <=> H+ + ACP + N(6)-octanoyl-L-lysine residue  (cytosol)
   Genes: psimiae_utrecht_RASTtk.CDS.4893

pyoverdine I biosynthesis
1. rxn42682_c0, EC 1.14.13.195
   NADPH + O2 + Ornithine <=> H2O + NADP + (2S)-2-azaniumyl-5-(hydroxyamino)pentanoate  (cytosol)
   Genes: psimiae_utrecht_RASTtk.CDS.3500 or psimiae_utrecht_RASTtk.CDS.3500

glycogen degradation I
1. maltodextrin phosphorylase, EC 2.4.1.1
   Phosphate + Maltotetraose => Glucose-1-phosphate + Amylotriose  (cytosol)
   Genes: psimiae_utrecht_RASTtk.CDS.336

iron reduction and absorption
1. Fe2+:NAD+ oxidoreductase, EC 1.16.1.7
   2 Fe2+ + NAD + H+ => 2 fe3 + NADH  (cytosol)

Bisphenol degradation
1. aryl-ester hydrolase, EC 3.1.1.-, 3.1.1.2
   Acetate + Quinol => 4-Hydroxyphenylacetate + H2O  (cytosol)

D-galacturonate degradation II
1. D-galacturonate:NAD+ 1-oxidoreductase, EC 1.1.1.203
   NAD + D-Galacturonate + H2O => NADH + 2 H+ + D-Mucic acid  (cytosol)

D-sorbitol biosynthesis I
1. D-Sorbitol 6-phosphate:NADP+ 1-oxidoreductase, EC 1.1.1.200
   NADP + Sorbitol 6-phosphate => H+ + NADPH + D-glucose-6-phosphate  (cytosol)

Biomass and maintenance functions
1. ATP maintenance, EC 3.6.1.15, 3.6.1.3, 3.6.1.5
   ATP + H2O => ADP + H+ + Phosphate  (cytosol)